2702.154 (emmamglass/bacterialvaginosis_interactions): Ubiquinone and other terpenoid-quinone biosynthesis
Organism: Gardnerella vaginalis
7 reactions and 4 genes.
The model file names no subsystems; reactions are grouped by the subsystem or pathway that their identifiers have in BiGG, VMH, KEGG or MetaCyc, so a group may be only a fragment of its pathway.
The model names genes by KEGG entries, such as gvh:HMPREF9231_0222. These are probably homologs, not this organism's own genes.

1. Tyrosine Transaminase, EC 2.6.1.1, 2.6.1.5, 2.6.1.57
   L-Tyrosine + 2-Oxoglutarate <-> L-Glutamate + p-hydroxyphenylpyruvate  (cytosol)
   Genes: gvh:HMPREF9231_0222 or gvh:HMPREF9231_1230

2. rxn04673, EC 2.5.1.-
   1-4-Dihydroxy-2-naphthoate + Phytyl diphosphate -> Demethylphylloquinone + CO2 + PPi + 2 H+  (cytosol)
   Genes: gvh:HMPREF9231_0993

3. rxn04674, EC 2.1.1.163
   S-Adenosyl-L-methionine + Demethylphylloquinone -> Vitamin K1 + S-Adenosyl-homocysteine + H+  (cytosol)
   Genes: mbar:MSBR2_2594

4. R08774, EC 2.1.1.201
   2-Polyprenyl-6-methoxy-1,4-benzoquinone + S-Adenosyl-L-methionine <-> 2-Polyprenyl-3-methyl-6-methoxy-1,4-benzoquinone + S-Adenosyl-homocysteine + H+  (cytosol)
   Genes: mbar:MSBR2_2594

5. S-Adenosyl-L-Methione:Demethylmenaquinone Methyltransferase, EC 2.1.1.163
   S-Adenosyl-L-methionine + 2dmmq7 <-> mql7 + S-Adenosyl-homocysteine + H+  (cytosol)
   Genes: mbar:MSBR2_2594

6. S-adenosyl-L-methione:demethylmenaquinol methyltransferase, EC 2.1.1.163
   Demethylmenaquinol + S-Adenosyl-L-methionine <-> Menaquinol + S-Adenosyl-homocysteine + H+  (cytosol)
   Genes: mbar:MSBR2_2594

7. rxn03397_c, EC 2.1.1.201
   2-Octaprenyl-6-methoxy-1,4-benzoquinone + S-Adenosyl-L-methionine -> 2-Octaprenyl-3-methyl-6-methoxy-1,4-benzoquinone + S-Adenosyl-homocysteine + H+  (cytosol)
   Genes: mbar:MSBR2_2594